De Novo Triacylglycerol Biosynthesis TG(16:1(9Z)/20:3(5Z,8Z,11Z)/20:1(11Z)) (SMP0021387, PW022262)

Organism: Homo sapiens
Category: Metabolic

Steps:
1. NADH + Dihydroxyacetone phosphate + Hydrogen Ion => NAD + Glycerol 3-phosphate; catalysed by Glycerol-3-phosphate dehydrogenase [NAD(+)], cytoplasmic (GPD1)
2. Palmitoleyl-CoA + Glycerol 3-phosphate => Coenzyme A + LPA(16:1(9Z)/0:0); catalysed by Glycerol-3-phosphate acyltransferase 1, mitochondrial (GPAM)
3. LPA(16:1(9Z)/0:0) + Meadoyl-CoA => Coenzyme A + PA(16:1(9Z)/20:3(5Z,8Z,11Z)); catalysed by 1-acyl-sn-glycerol-3-phosphate acyltransferase alpha (AGPAT1)
4. Water + PA(16:1(9Z)/20:3(5Z,8Z,11Z)) => Phosphate + DG(16:1(9Z)/20:3(5Z,8Z,11Z)/0:0); catalysed by Phosphatidate phosphatase LPIN1 (LPIN1)
5. Gondoyl-CoA + DG(16:1(9Z)/20:3(5Z,8Z,11Z)/0:0) => Coenzyme A + TG(16:1(9Z)/20:3(5Z,8Z,11Z)/20:1(11Z)); catalysed by Diacylglycerol O-acyltransferase 1 (DGAT1)

Linked pathways:
Glycolysis via Dihydroxyacetone phosphate

Proteins:
Glycerol-3-phosphate acyltransferase 1, mitochondrial (GPAM, Q9HCL2); Glycerol-3-phosphate dehydrogenase [NAD(+)], cytoplasmic (GPD1, P21695); 1-acyl-sn-glycerol-3-phosphate acyltransferase alpha (AGPAT1, Q99943); Diacylglycerol O-acyltransferase 1 (DGAT1, O75907); Phosphatidate phosphatase LPIN1 (LPIN1, Q14693)

Metabolites:
Coenzyme A; DG(16:1(9Z)/20:3(5Z,8Z,11Z)/0:0); Dihydroxyacetone phosphate; Glycerol 3-phosphate; Gondoyl-CoA; Hydrogen Ion; LPA(16:1(9Z)/0:0); Meadoyl-CoA; NAD; NADH; PA(16:1(9Z)/20:3(5Z,8Z,11Z)); Palmitoleyl-CoA; Phosphate; TG(16:1(9Z)/20:3(5Z,8Z,11Z)/20:1(11Z)); Water

Summary:
A triglyceride (TG, triacylglycerol, TAG, or triacylglyceride) is an ester derived from glycerol and three fatty acids. Triglycerides are the main constituents of body fat in humans and other animals, as well as vegetable fat. They are also present in the blood to enable the bidirectional transference of adipose fat and blood glucose from the liver, and are a major component of human skin oils. (Wikipedia) De novo biosynthesis of triglycerides is also known as the phosphatidic acid pathway, and it is mainly associated with the liver and adipose tissue. All membrane-localized enzymes are coloured dark green in the image. First, dihydroxyacetone phosphate (or glycerone phosphate) from glycolysis is used by the cytosolic enzyme glycerol-3-phosphate dehydrogenase [NAD(+)] to synthesize sn-glycerol 3-phosphate. Second, the mitochondrial outer membrane enzyme glycerol-3-phosphate acyltransferase esterifies an acyl-group to the sn-1 position of sn-glycerol 3-phosphate to form 1-acyl-sn-glycerol 3-phosphate (lysophosphatidic acid or LPA). The next three steps are localized to the endoplasmic reticulum membrane. The enzyme 1-acyl-sn-glycerol-3-phosphate acyltransferase converts LPA into phosphatidic acid (1,2-diacyl-sn-glycerol 3-phosphate) by esterifying an acyl-group to the sn-2 position of the glycerol backbone. Next, magnesium-dependent phosphatidate phosphatase catalyzes the conversion of phosphatidic acid into diacylglycerol. Last, the enzyme diacylglycerol O-acyltransferase synthesizes triacylglycerol from diacylglycerol and a fatty acyl-CoA.

References:
PMID 18238778, PMID 21873652, PMID 16214399, PMID 8944226, PMID 24549054, PMID 7772607, PMID 14702039, PMID 17974005